Cofactor and Prosthetic Group Biosynthesis in Achromobacter xylosoxidans (part 2 of 2)
Subsystem of Achromobacter xylosoxidans GCA_032703345.1 (cristalzucsd/Achromobacter_xylosoxidans), a genome-scale metabolic model of Achromobacter xylosoxidans. It holds 190 reactions and 155 genes.
The model file names no subsystems; reactions are grouped by the subsystem or pathway that their identifiers have in BiGG, VMH, KEGG or MetaCyc, so a group may be only a fragment of its pathway.

- 3 H2O + GTP → 2 H+ + Diphosphate + Formate + 2,5-Diamino-6-(ribosylamino)-4-(3H)-pyrimidinone 5'-phosphate in the cytoplasm. GTP cyclohydrolase II (25drapp) (EC 3.5.4.25), encoded by G_WOB72981__46__1 [WOB72981.1].
- H+ + H2O + 2,5-Diamino-6-(ribosylamino)-4-(3H)-pyrimidinone 5'-phosphate → 5-Amino-6-(5'-phosphoribosylamino)uracil + Ammonium in the cytoplasm. Diaminohydroxyphosphoribosylaminopryrimidine deaminase (25drapp) (EC 3.5.4.26), encoded by G_WOB76963__46__1 [WOB76963.1].
- H+ + 5-Amino-6-(5'-phosphoribosylamino)uracil + Nicotinamide adenine dinucleotide phosphate - reduced → Nicotinamide adenine dinucleotide phosphate + 5-Amino-6-(5'-phosphoribitylamino)uracil in the cytoplasm. 5-amino-6-(5-phosphoribosylamino)uracil reductase (EC 1.1.1.193), encoded by G_WOB76963__46__1 [WOB76963.1].
- H2O + 5-Amino-6-(5'-phosphoribitylamino)uracil → Phosphate + 4-(1-D-Ribitylamino)-5-aminouracil in the cytoplasm. Pyrimidine phosphatase (EC 3.1.3.104, 3.1.3.-), no gene assigned.
- Chorismate + L-Glutamine → L-Glutamate + 4-amino-4-deoxychorismate in the cytoplasm. 4-amino-4-deoxychorismate synthase (EC 2.6.1.85), encoded by G_WOB74262__46__1 [WOB74262.1] and (G_WOB74924__46__1 [WOB74924.1] or G_WOB74924__46__1 [WOB74924.1]).
- 4-amino-4-deoxychorismate → H+ + Pyruvate + 4-Aminobenzoate in the cytoplasm. 4-aminobenzoate synthase (EC 4.1.3.38), encoded by G_WOB74923__46__1 [WOB74923.1].
- 6-hydroxymethyl-dihydropterin pyrophosphate + 4-Aminobenzoate → Diphosphate + Dihydropteroate in the cytoplasm. Dihydropteroate synthase (EC 2.5.1.15), encoded by G_WOB72485__46__1 [WOB72485.1].
- ATP + L-Glutamate + Dihydropteroate → H+ + ADP + Phosphate + 7,8-Dihydrofolate in the cytoplasm. Dihydrofolate synthase (EC 6.3.2.12, 6.3.2.17), encoded by G_WOB76421__46__1 [WOB76421.1].
- H+ + Nicotinamide adenine dinucleotide phosphate - reduced + 7,8-Dihydrofolate ⇌ 5,6,7,8-Tetrahydrofolate + Nicotinamide adenine dinucleotide phosphate in the cytoplasm. Dihydrofolate reductase (EC 1.5.1.3), encoded by G_WOB73046__46__1 [WOB73046.1].
- H2O + 4-aminobenzoyl-glutamate ⇌ L-Glutamate + 4-Aminobenzoate in the cytoplasm. P-aminobenzoyl-glutamate hydrolase, encoded by G_WOB75591__46__1 [WOB75591.1].
- ATP + L-Glutamate + TRNA (Glu) → L-Glutamyl-tRNA(Glu) + Diphosphate + AMP in the cytoplasm. Glutamyl-tRNA synthetase (EC 6.1.1.17, 6.1.1.24), encoded by G_WOB74599__46__1 [WOB74599.1].
- H+ + L-Glutamyl-tRNA(Glu) + Nicotinamide adenine dinucleotide phosphate - reduced → L-Glutamate 1-semialdehyde + Nicotinamide adenine dinucleotide phosphate + TRNA (Glu) in the cytoplasm. Glutamyl-tRNA reductase (EC 1.2.1.70), encoded by G_WOB73483__46__1 [WOB73483.1].
- L-Glutamate 1-semialdehyde ⇌ 5-Amino-4-oxopentanoate in the cytoplasm. Glutamate-1-semialdehyde aminotransferase (EC 5.4.3.8), encoded by G_WOB74547__46__1 [WOB74547.1].
- 2 5-Amino-4-oxopentanoate → H+ + 2 H2O + Porphobilinogen in the cytoplasm. Porphobilinogen synthase (EC 4.2.1.24), encoded by G_WOB73790__46__1 [WOB73790.1].
- H2O + 4 Porphobilinogen → 4 Ammonium + Hydroxymethylbilane in the cytoplasm. Hydroxymethylbilane synthase (EC 2.5.1.61, 4.3.1.8), encoded by G_WOB75657__46__1 [WOB75657.1].
- Hydroxymethylbilane → Uroporphyrinogen III + H2O in the cytoplasm. Uroporphyrinogen-III synthase (EC 4.2.1.75), no gene assigned.
- 4 H+ + Uroporphyrinogen III → Coproporphyrinogen III + 4 CO2 in the cytoplasm. Uroporphyrinogen decarboxylase (uroporphyrinogen III) (EC 4.1.1.37), encoded by G_WOB74296__46__1 [WOB74296.1].
- 2 S-Adenosyl-L-methionine + Coproporphyrinogen III → 2 L-Methionine + 2 5'-Deoxyadenosine + Protoporphyrinogen IX + 2 CO2 in the cytoplasm. Oxygen Independent coproporphyrinogen-III oxidase (EC 1.3.98.3, 1.3.99.22), encoded by G_WOB76018__46__1 [WOB76018.1].
- 1.5 O2 + Protoporphyrinogen IX → Protoporphyrin + 3 H2O in the cytoplasm. Protoporphyrinogen oxidase (aerobic) (EC 1.3.3.4), encoded by G_WOB71664__46__1 [WOB71664.1].
- 3 Fumarate + Protoporphyrinogen IX → Protoporphyrin + 3 Succinate in the cytoplasm. Protoporphyrinogen oxidase (anaerobic) (EC 1.3.3.4), no gene assigned.
- 2 H+ + O2 + Coproporphyrinogen III → 2 H2O + Protoporphyrinogen IX + 2 CO2 in the cytoplasm. Coproporphyrinogen oxidase (O2 required) (EC 1.3.3.3), encoded by G_WOB75811__46__1 [WOB75811.1].
- 2 S-Adenosyl-L-methionine + Uroporphyrinogen III → H+ + Dihydrosirohydrochlorin + 2 S-Adenosyl-L-homocysteine in the cytoplasm. Uroporphyrinogen methyltransferase (EC 2.1.1.107), encoded by G_WOB72628__46__1 [WOB72628.1] or G_WOB75659__46__1 [WOB75659.1].
- Nicotinamide adenine dinucleotide + Dihydrosirohydrochlorin → H+ + Sirohydrochlorin + Nicotinamide adenine dinucleotide - reduced in the cytoplasm. Sirohydrochlorin dehydrogenase (NAD) (EC 1.3.1.76), encoded by G_WOB72628__46__1 [WOB72628.1].
- 2-Oxo-3-hydroxy-4-phosphobutanoate + L-Glutamate ⇌ 2-Oxoglutarate + O-Phospho-4-hydroxy-L-threonine in the cytoplasm. O-Phospho-4-hydroxy-L-threonine:2-oxoglutarate aminotransferase (EC 2.6.1.52), encoded by G_WOB75513__46__1 [WOB75513.1].
- L-Cysteine + ATP + L-Glutamate → H+ + ADP + Phosphate + Gamma-L-Glutamyl-L-cysteine in the cytoplasm. Gamma-glutamylcysteine synthetase (EC 6.3.2.2), encoded by G_WOB74411__46__1 [WOB74411.1].
- ATP + Glycine + Gamma-L-Glutamyl-L-cysteine → H+ + Reduced glutathione + ADP + Phosphate in the cytoplasm. Glutathione synthetase (EC 6.3.2.3), encoded by G_WOB76022__46__1 [WOB76022.1].
- H+ + Nicotinamide adenine dinucleotide - reduced + Flavin adenine dinucleotide oxidized → Flavin adenine dinucleotide reduced + Nicotinamide adenine dinucleotide in the cytoplasm. FAD reductase (EC 1.5.1.37, 1.5.1.36, 1.5.1.45), encoded by G_WOB75849__46__1 [WOB75849.1].
- ATP + GTP → H+ + Guanosine 3'-diphosphate 5'-triphosphate + AMP in the cytoplasm. GTP diphosphokinase (EC 2.7.6.5), encoded by G_WOB75345__46__1 [WOB75345.1].
- Guanosine 3'-diphosphate 5'-triphosphate + H2O → H+ + Phosphate + Guanosine 3',5'-bis(diphosphate) in the cytoplasm. Guanosine-5'-triphosphate,3'-diphosphate diphosphatase (EC 3.6.1.40, 3.6.1.11), encoded by G_WOB72482__46__1 [WOB72482.1] or G_WOB72482__46__1 [WOB72482.1].
- H2O + Guanosine 3',5'-bis(diphosphate) → GDP + Diphosphate in the cytoplasm. Guanosine-3',5'-bis(diphosphate) 3'-diphosphatase (EC 3.1.7.2), encoded by G_WOB76620__46__1 [WOB76620.1].
- Guanosine 3'-diphosphate 5'-triphosphate + H2O → Diphosphate + GTP in the cytoplasm. Guanosine 3'-diphosphate 5'-triphosphate 3'-diphosphatase (EC 3.1.7.2), encoded by G_WOB76620__46__1 [WOB76620.1].
- Apoprotein + Coenzyme A → H+ + Adenosine 3',5'-bisphosphate + Acyl carrier protein in the cytoplasm. Acyl-carrier protein synthase (EC 2.7.8.7), encoded by G_WOB72300__46__1 [WOB72300.1].
- H+ + L-Aspartate → Beta-Alanine + CO2 in the cytoplasm. Aspartate 1-decarboxylase (EC 4.1.1.15, 4.1.1.11), encoded by G_WOB75848__46__1 [WOB75848.1].
- Beta-Alanine + ATP + (R)-Pantoate → H+ + (R)-Pantothenate + Diphosphate + AMP in the cytoplasm. Pantothenate synthase (EC 6.3.2.1), encoded by G_WOB74499__46__1 [WOB74499.1].
- (R)-Pantothenate + ATP → H+ + ADP + D-4'-Phosphopantothenate in the cytoplasm. Pantothenate kinase (EC 2.7.1.33), encoded by G_WOB73710__46__1 [WOB73710.1].
- CTP + L-Cysteine + D-4'-Phosphopantothenate → H+ + Diphosphate + CMP + N-((R)-4-Phosphopantothenoyl)-L-cysteine in the cytoplasm. Phosphopantothenate-cysteine ligase (EC 6.3.2.5), encoded by G_WOB71510__46__1 [WOB71510.1].
- H+ + N-((R)-4-Phosphopantothenoyl)-L-cysteine → Pantetheine 4'-phosphate + CO2 in the cytoplasm. Phosphopantothenoylcysteine decarboxylase (EC 4.1.1.36), encoded by G_WOB71510__46__1 [WOB71510.1].
- H+ + Pantetheine 4'-phosphate + ATP → Diphosphate + Dephospho-CoA in the cytoplasm. Pantetheine-phosphate adenylyltransferase (EC 2.7.7.3), encoded by G_WOB72991__46__1 [WOB72991.1].
- ATP + Dephospho-CoA → H+ + ADP + Coenzyme A in the cytoplasm. Dephospho-CoA kinase (EC 2.7.1.24), encoded by G_WOB74503__46__1 [WOB74503.1].
- 1-deoxy-D-xylulose + ATP → H+ + ADP + 1-deoxy-D-xylulose 5-phosphate in the cytoplasm. 1-Deoxy-D-xylulose kinase (EC 2.7.1), encoded by G_WOB74495__46__1 [WOB74495.1].
- ATP + Thiamin → H+ + ADP + Thiamin monophosphate in the cytoplasm. Thiamine kinase (EC 2.7.1.89), encoded by G_WOB76961__46__1 [WOB76961.1] or G_WOB73641__46__1 [WOB73641.1].
- H2O + GTP → H+ + 2-Amino-4-hydroxy-6-(erythro-1,2,3-trihydroxypropyl)dihydropteridine triphosphate + Formate in the cytoplasm. GTP cyclohydrolase I (EC 3.5.4.16), encoded by G_WOB75614__46__1 [WOB75614.1] or G_WOB75614__46__1 [WOB75614.1] or G_WOB70965__46__1 [WOB70965.1].
- H2O + 2-Amino-4-hydroxy-6-(erythro-1,2,3-trihydroxypropyl)dihydropteridine triphosphate → H+ + Dihydroneopterin monophosphate + Diphosphate in the cytoplasm. Dihydroneopterin triphosphate pyrophosphatase (EC 3.6.1.67), encoded by G_WOB74516__46__1 [WOB74516.1].
- Dihydroneopterin monophosphate + H2O → Phosphate + Dihydroneopterin in the cytoplasm. Dihydroneopterin monophosphate dephosphorylase (EC 3.6.1.-), no gene assigned.
- Dihydroneopterin ⇌ Dihydromonapterin in the cytoplasm. Dihydroneopterin epimerase, encoded by G_WOB74272__46__1 [WOB74272.1].
- Dihydroneopterin ⇌ 6-hydroxymethyl dihydropterin + Glycolaldehyde in the cytoplasm. Dihydroneopterin aldolase reversible (EC 4.1.2.25), encoded by G_WOB74272__46__1 [WOB74272.1].
- ATP + 6-hydroxymethyl dihydropterin → H+ + 6-hydroxymethyl-dihydropterin pyrophosphate + AMP in the cytoplasm. 6-hydroxymethyl-dihydropterin pyrophosphokinase (EC 2.7.6.3), encoded by G_WOB74881__46__1 [WOB74881.1].
- H2O + 2-Amino-4-hydroxy-6-(erythro-1,2,3-trihydroxypropyl)dihydropteridine triphosphate → H+ + Inorganic triphosphate + 6-carboxy-5,6,7,8-tetrahydropterin + Acetaldehyde in the cytoplasm. 6-carboxy-5,6,7,8-tetrahydropterin synthase (EC 4.1.2.50), encoded by G_WOB70988__46__1 [WOB70988.1].
- H+ + Cob(I)alamin + ATP ⇌ Adenosylcobalamin + Inorganic triphosphate in the cytoplasm. Cob(I)alamin adenosyltransferase (EC 2.5.1.17), encoded by G_WOB73696__46__1 [WOB73696.1].
- H+ + ATP + Cobinamide ⇌ Inorganic triphosphate + Adenosyl cobinamide in the cytoplasm. Cobinamide adenyltransferase (EC 2.5.1.17), encoded by G_WOB73696__46__1 [WOB73696.1].
- ATP + Adenosyl cobinamide → H+ + ADP + Adenosyl cobinamide phosphate in the cytoplasm. Adenosyl cobinamide kinase (EC 2.7.1.156), encoded by G_WOB77165__46__1 [WOB77165.1].
- ATP + GDP → H+ + Guanosine 3',5'-bis(diphosphate) + AMP in the cytoplasm. GDP diphosphokinase (EC 2.7.6.5), encoded by G_WOB75345__46__1 [WOB75345.1].
- Nicotinamide adenine dinucleotide + D-Erythrose 4-phosphate + H2O ⇌ 2 H+ + Nicotinamide adenine dinucleotide - reduced + 4-Phospho-D-erythronate in the cytoplasm. Erythrose 4-phosphate dehydrogenase (EC 1.2.1.72), encoded by G_WOB72609__46__1 [WOB72609.1].
- Nicotinamide adenine dinucleotide + 4-Phospho-D-erythronate ⇌ H+ + 2-Oxo-3-hydroxy-4-phosphobutanoate + Nicotinamide adenine dinucleotide - reduced in the cytoplasm. Erythronate 4-phosphate (4per) dehydrogenase (EC 1.1.1.290), encoded by G_WOB73925__46__1 [WOB73925.1] or G_WOB74270__46__1 [WOB74270.1] or G_WOB74418__46__1 [WOB74418.1] or G_WOB74437__46__1 [WOB74437.1] or G_WOB74756__46__1 [WOB74756.1] or G_WOB76158__46__1 [WOB76158.1] or G_WOB76733__46__1 [WOB76733.1] or G_WOB71255__46__1 [WOB71255.1] or G_WOB71648__46__1 [WOB71648.1] or G_WOB71700__46__1 [WOB71700.1].
- H+ + Nicotinamide adenine dinucleotide phosphate - reduced + Flavin adenine dinucleotide oxidized → Flavin adenine dinucleotide reduced + Nicotinamide adenine dinucleotide phosphate in the cytoplasm. FAD reductase (EC 1.5.1.45, 1.5.1.30), encoded by G_WOB72538__46__1 [WOB72538.1].
- S-Adenosyl-L-methionine + 2-Demethylmenaquinol 8 → H+ + S-Adenosyl-L-homocysteine + Menaquinol 8 in the cytoplasm. S-adenosylmethione:2-demthylmenaquinole methyltransferase (menaquinone 8) (EC 2.1.1.163), encoded by G_WOB74445__46__1 [WOB74445.1].
- Ammonium + ATP + 7-deaza-7-carboxyguanine → 7-cyano-7-carbaguanine + H+ + ADP + Phosphate + H2O in the cytoplasm. 7-cyano-7-carbaguanine synthase (EC 6.3.4.20), encoded by G_WOB73437__46__1 [WOB73437.1].
- 7-cyano-7-carbaguanine + 3 H+ + 2 Nicotinamide adenine dinucleotide phosphate - reduced → 7-aminomethyl-7-deazaguanine + 2 Nicotinamide adenine dinucleotide phosphate in the cytoplasm. 7-cyano-7-deazaguanine reductase (EC 1.7.1.13), encoded by G_WOB72292__46__1 [WOB72292.1].
- 4 H+ + SufBCD with bound [4Fe-4S] cluster → SufBCD scaffold complex + [4Fe-4S] iron-sulfur cluster in the cytoplasm. SUF [4Fe-4S] Transfer, encoded by G_WOB71449__46__1 [WOB71449.1].
- H+ + Octanoyl-ACP (n-C8:0ACP) → Octanoate (protein bound) + Acyl carrier protein in the cytoplasm. Lipoyl(octanoyl) transferase, encoded by G_WOB73700__46__1 [WOB73700.1].
- L-Tyrosine + S-Adenosyl-L-methionine + Nicotinamide adenine dinucleotide phosphate - reduced → H+ + P-Cresol + L-Methionine + 5'-Deoxyadenosine + Nicotinamide adenine dinucleotide phosphate + Dehydroglycine in the cytoplasm. Tyrosine lyase (EC 4.1.99.19), encoded by G_WOB74454__46__1 [WOB74454.1].
- ATP + 4-Hydroxy-L-threonine → H+ + ADP + O-Phospho-4-hydroxy-L-threonine in the cytoplasm. 4-Hydroxy-L-threonine kinase (EC 2.7.1), no gene assigned.
- Nicotinamide adenine dinucleotide + 5-amino-1-(5-phospho-D-ribosyl)imidazole + H2O → 3 H+ + 4-Amino-2-methyl-5-phosphomethylpyrimidine + Nicotinamide adenine dinucleotide - reduced + 2 Formate in the cytoplasm. 4-amino-2-methyl-5-phosphomethylpyrimidine synthetase, encoded by G_WOB73518__46__1 [WOB73518.1].
- 3-Methyl-2-oxobutanoate + 5,10-Methylenetetrahydrofolate + H2O → 5,6,7,8-Tetrahydrofolate + 2-Dehydropantoate in the cytoplasm. 3-methyl-2-oxobutanoate hydroxymethyltransferase (EC 2.1.2.11), encoded by G_WOB76947__46__1 [WOB76947.1].
- H+ + 2-Dehydropantoate + Nicotinamide adenine dinucleotide phosphate - reduced → Nicotinamide adenine dinucleotide phosphate + (R)-Pantoate in the cytoplasm. 2-dehydropantoate 2-reductase (EC 1.1.1.169), encoded by G_WOB73951__46__1 [WOB73951.1].
- H2O + Reduced glutathione → Cys Gly + L-Glutamate in the periplasm. Glutathione hydralase (periplasmic) (EC 3.4.19.13), encoded by G_WOB74897__46__1 [WOB74897.1].
- Chorismate → 4-Hydroxybenzoate + Pyruvate in the cytoplasm. Chorismate pyruvate lyase (EC 4.1.3.40), encoded by G_WOB77025__46__1 [WOB77025.1].
- H2O + GTP → Cyclic pyranopterin monophosphate + Diphosphate in the cytoplasm. Cyclic pyranopterin monophosphate synthase (EC 4.1.99.18), encoded by G_WOB70914__46__1 [WOB70914.1] and G_WOB72662__46__1 [WOB72662.1].
- ATP + 4-Methyl-5-(2-hydroxyethyl)-thiazole → H+ + ADP + 4-Methyl-5-(2-phosphoethyl)-thiazole in the cytoplasm. Hydroxyethylthiazole kinase (EC 2.7.1.50), encoded by G_WOB71415__46__1 [WOB71415.1].
- H+ + O-Succinylbenzoyl-CoA → H2O + 1,4-dihydroxy-2-napthoyl-CoA in the cytoplasm. 1,4-dihydroxy-2-napthoyl-CoA synthase, encoded by G_WOB76141__46__1 [WOB76141.1].
- H2O + 1,4-dihydroxy-2-napthoyl-CoA → H+ + 1,4-Dihydroxy-2-naphthoate + Coenzyme A in the cytoplasm. 1,4-dihydroxy-2-napthoyl-CoA thioesterase, encoded by G_WOB74749__46__1 [WOB74749.1].
- Nicotinamide adenine dinucleotide phosphate + H2O → Nicotinamide adenine dinucleotide + Phosphate in the cytoplasm. NADP phosphatase (EC 3.1.3.2, 3.1.3.-, 3.1.3.1), encoded by G_WOB72095__46__1 [WOB72095.1].
- Ammonium + ATP + Deamino-NAD+ → H+ + Nicotinamide adenine dinucleotide + Diphosphate + AMP in the cytoplasm. NAD synthase (nh3) (EC 6.3.5.1, 6.3.1.5), encoded by G_WOB76305__46__1 [WOB76305.1].
- S-Adenosyl-L-methionine + Malonyl CoA → Malonyl-CoA methyl ester + S-Adenosyl-L-homocysteine in the cytoplasm. Malonyl-CoA methyltransferase, encoded by G_WOB72286__46__1 [WOB72286.1].
- H+ + Malonyl-CoA methyl ester + Malonyl-[acyl-carrier protein] → 3-Oxo-glutaryl-[acyl-carrier protein] methyl ester + Coenzyme A + CO2 in the cytoplasm. 3-Oxo-glutaryl-[ACP] methyl ester synthase, encoded by G_WOB75362__46__1 [WOB75362.1].
- H+ + 3-Oxo-glutaryl-[acyl-carrier protein] methyl ester + Nicotinamide adenine dinucleotide phosphate - reduced → 3-Hydroxyglutaryl-[acyl-carrier protein] methyl ester + Nicotinamide adenine dinucleotide phosphate in the cytoplasm. 3-Oxo-glutaryl-[ACP] methyl ester reductase, encoded by G_WOB75364__46__1 [WOB75364.1].
- 3-Hydroxyglutaryl-[acyl-carrier protein] methyl ester → Enoylglutaryl-[acyl-carrier protein] methyl ester + H2O in the cytoplasm. 3-Oxo-glutaryl-[ACP] methyl ester dehydratase (EC 4.2.1.59), encoded by G_WOB76088__46__1 [WOB76088.1] or G_WOB76441__46__1 [WOB76441.1].
- H+ + Enoylglutaryl-[acyl-carrier protein] methyl ester + Nicotinamide adenine dinucleotide phosphate - reduced → Glutaryl-[acyl-carrier protein] methyl ester + Nicotinamide adenine dinucleotide phosphate in the cytoplasm. Enoylglutaryl-[ACP] methyl ester reductase (EC 1.3.1.10), encoded by G_WOB72605__46__1 [WOB72605.1].
- H+ + Glutaryl-[acyl-carrier protein] methyl ester + Malonyl-[acyl-carrier protein] → 3-Oxo-pimeloyl-[acyl-carrier protein] methyl ester + CO2 + Acyl carrier protein in the cytoplasm. 3-Oxo-pimeloyl-[ACP] methyl ester synthase, encoded by G_WOB75365__46__1 [WOB75365.1].
- H+ + 3-Oxo-pimeloyl-[acyl-carrier protein] methyl ester + Nicotinamide adenine dinucleotide phosphate - reduced → 3-Hydroxypimeloyl-[acyl-carrier protein] methyl ester + Nicotinamide adenine dinucleotide phosphate in the cytoplasm. 3-Oxo-pimeloyl-[ACP] methyl ester reductase, encoded by G_WOB75364__46__1 [WOB75364.1].
- 3-Hydroxypimeloyl-[acyl-carrier protein] methyl ester → Enoylpimeloyl-[acyl-carrier protein] methyl ester + H2O in the cytoplasm. 3-Oxo-pimeloyl-[ACP] methyl ester dehydratase (EC 4.2.1.59), encoded by G_WOB76088__46__1 [WOB76088.1] or G_WOB76441__46__1 [WOB76441.1].
- H+ + Enoylpimeloyl-[acyl-carrier protein] methyl ester + Nicotinamide adenine dinucleotide phosphate - reduced → Pimeloyl-[acyl-carrier protein] methyl ester + Nicotinamide adenine dinucleotide phosphate in the cytoplasm. Enoylpimeloyl-[ACP] methyl ester reductase (EC 1.3.1.10), encoded by G_WOB72605__46__1 [WOB72605.1].
- Pimeloyl-[acyl-carrier protein] methyl ester + H2O → Pimeloyl-[acyl-carrier protein] + Methanol in the cytoplasm. Pimeloyl-[ACP] methyl ester esterase (EC 3.1.1.85), encoded by G_WOB72285__46__1 [WOB72285.1].
- H+ + Nicotinamide adenine dinucleotide phosphate - reduced + D-biotin d-sulfoxide → Nicotinamide adenine dinucleotide phosphate + H2O + Biotin in the cytoplasm. Biotin sulfoxide reductase (EC 1.-.-.-), encoded by G_WOB72864__46__1 [WOB72864.1].
- H+ + L-Serine + ATP ⇌ Diphosphate + L-seryl-AMP in the cytoplasm. (L-seryl)adenylate synthase, encoded by G_WOB71783__46__1 [WOB71783.1].
- L-Aspartate + Ubiquinone-8 → H+ + Ubiquinol-8 + Iminoaspartate in the cytoplasm. L-aspartate oxidase, encoded by G_WOB74187__46__1 [WOB74187.1] or G_WOB74187__46__1 [WOB74187.1].
- Dihydroxyacetone phosphate + Iminoaspartate → Quinolinate + Phosphate + 2 H2O in the cytoplasm. Quinolinate synthase (EC 2.5.1.72), encoded by G_WOB74188__46__1 [WOB74188.1].
- 2 H+ + Quinolinate + 5-Phospho-alpha-D-ribose 1-diphosphate → Diphosphate + Nicotinate D-ribonucleotide + CO2 in the cytoplasm. Nicotinate-nucleotide diphosphorylase (carboxylating) (EC 2.4.2.19), encoded by G_WOB74699__46__1 [WOB74699.1].
- L-Aspartate + Fumarate → H+ + Iminoaspartate + Succinate in the cytoplasm. L-aspartate oxidase (EC 1.5.99), encoded by G_WOB74187__46__1 [WOB74187.1] or G_WOB74187__46__1 [WOB74187.1].
- L-Aspartate + O2 → H+ + Hydrogen peroxide + Iminoaspartate in the cytoplasm. L-aspartate oxidase (EC 1.4.3.16), encoded by G_WOB74187__46__1 [WOB74187.1] or G_WOB74187__46__1 [WOB74187.1].
- 2-succinyl-5-enolpyruvyl-6-hydroxy-3-cyclohexene-1-carboxylate → 2-Succinyl-6-hydroxy-2,4-cyclohexadiene-1-carboxylate + Pyruvate in the cytoplasm. 2-succinyl-6-hydroxy-2,4-cyclohexadiene 1-carboxylate synthase (EC 4.2.99.20), encoded by G_WOB75764__46__1 [WOB75764.1].
- 2-Succinyl-6-hydroxy-2,4-cyclohexadiene-1-carboxylate → O-Succinylbenzoate + H2O in the cytoplasm. O-succinylbenzoate-CoA synthase (EC 4.2.1.113), encoded by G_WOB70834__46__1 [WOB70834.1].
- Nicotinamide adenine dinucleotide + H2O → H+ + ADPribose + Nicotinamide in the cytoplasm. NAD nucleosidase (EC 3.5.1.-, 3.2.2.5, 3.2.2.6), encoded by G_WOB74467__46__1 [WOB74467.1].
- Nicotinamide + H2O → Ammonium + Nicotinate in the cytoplasm. Nicotinamidase (EC 3.5.1.19), encoded by G_WOB73775__46__1 [WOB73775.1].
- ATP + H2O + 5-Phospho-alpha-D-ribose 1-diphosphate + Nicotinate → ADP + Phosphate + Diphosphate + Nicotinate D-ribonucleotide in the cytoplasm. Nicotinic acid mononucleotide pyrophosphorylase (EC 6.3.4.21), encoded by G_WOB75342__46__1 [WOB75342.1].
- ATP + Lipoate → Diphosphate + Lipoyl-AMP in the cytoplasm. Lipoate-ATP adenylate transferase (EC 6.3.1.20, 2.7.7.63), encoded by G_WOB76476__46__1 [WOB76476.1].
- H+ + Nicotinamide adenine dinucleotide - reduced + D-biotin d-sulfoxide → Nicotinamide adenine dinucleotide + H2O + Biotin in the cytoplasm. Biotin sulfoxide reductase, encoded by G_WOB76181__46__1 [WOB76181.1].